Model Exported from COBRA Toolbox (FLAGlab/MetaPeNTACore): Glyoxylate and dicarboxylate metabolism
Organism: an organism or community that the file does not name
3 reactions and 15 genes.
The model file names no subsystems; reactions are grouped by the subsystem or pathway that their identifiers have in BiGG, VMH, KEGG or MetaCyc, so a group may be only a fragment of its pathway.

1. 1.2.1.2-RXN (_1.2.1.2-RXN), EC 1.17.1.9
   NAD+ + formate => NADH + CO2  (cytosol)
   Genes: G_PHVUL.004G014800 [PHVUL.004G014800] or G_PHVUL.004G014666 [PHVUL.004G014666] or G_PHVUL.004G014732 [PHVUL.004G014732] or G_PHVUL.004G014600 [PHVUL.004G014600]

2. 3-HYDROXBUTYRYL-COA-DEHYDRATASE-RXN (_3-HYDROXBUTYRYL-COA-DEHYDRATASE-RXN), EC 4.2.1.55
   (3R)-3-hydroxybutanoyl-CoA <=> H2O + crotonyl-CoA  (cytosol)
   Genes: G_PHVUL.001G022000 [PHVUL.001G022000] or G_PHVUL.008G206400 [PHVUL.008G206400] or G_PHVUL.008G171900 [PHVUL.008G171900] or G_PHVUL.008G172000 [PHVUL.008G172000] or G_PHVUL.009G020900 [PHVUL.009G020900]

3. Glycolate:NADP+ oxidoreductase (GLYOXYLATE-REDUCTASE-NADP+-RXN), EC 1.1.1.79
   H+ + NADPH + glyoxylate => NADP+ + glycolate  (cytosol)
   Genes: G_PHVUL.010G087300 [PHVUL.010G087300] or G_PHVUL.010G087100 [PHVUL.010G087100] or G_PHVUL.010G086901 [PHVUL.010G086901] or G_PHVUL.L001781 [PHVUL.L001781] or G_PHVUL.005G002200 [PHVUL.005G002200] or G_PHVUL.005G158300 [PHVUL.005G158300]